Lactobacillus reuteri strain 609i (Tjmoutinho/Lactobacillus): Reactions with no subsystem (part 1 of 2)
Organism: Limosilactobacillus reuteri
273 reactions and 210 genes.

reaction | equation | compartment | EC | gene rule | PMID
rxn10298_c: palmitoyl-lipoteichoic acid synthesis (n=24), linked, glucose substituted | 24 UDP-glucose + Palmitoyllipoteichoic acid (n=24), linked, unsubstituted <=> 24 UDP + Palmitoyllipoteichoic acid (n=24), linked, glucose substituted | cytosol | 2.4.1.52 | 1598_._316_._peg_._1176 or 1598_._316_._peg_._1177 | -
rxn13783_c: DNA replication | => DNA replication | cytosol | - | 1598_._316_._peg_._1437 and 1598_._316_._peg_._1596 and 1598_._316_._peg_._1892 and 1598_._316_._peg_._1964 and 1598_._316_._peg_._1979 and 1598_._316_._peg_._2176 and 1598_._316_._peg_._2177 and 1598_._316_._peg_._2180 and 1598_._316_._peg_._2194 and 1598_._316_._peg_._2203 and 1598_._316_._peg_._2204 and 1598_._316_._peg_._2209 and 1598_._316_._peg_._261 and 1598_._316_._peg_._267 and 1598_._316_._peg_._516 and 1598_._316_._peg_._517 and 1598_._316_._peg_._520 and 1598_._316_._peg_._521 and 1598_._316_._peg_._523 | -
bio1: GramPositiveBiomass auto biomass | 41.2914 ATP + 0.00793966 NAD + 0.00793966 NADP + 0.00793966 CoA + 0.00793966 FAD + 0.00793966 Pyridoxal phosphate + 0.00793966 S-Adenosyl-L-methionine + 0.261005 L-Glutamate + 0.00793966 Heme + 0.00793966 Mn2+ + 0.409331 Glycine + 0.00793966 Zn2+ + 0.267561 L-Alanine + 0.0424026 GTP + 0.323695 L-Lysine + 0.148326 L-Aspartate + 0.00793966 GSH + 0.00793966 Sulfate + 0.193398 L-Arginine + 0.0261242 CTP + 0.261005 L-Glutamine + 0.216753 L-Serine + 0.00793966 TPP + 0.00793966 Cu2+ + 0.113498 L-Methionine + 0.0282247 UTP + 0.00793966 Ca2+ + 0.0544956 L-Tryptophan + 0.176189 L-Phenylalanine + 41.257 H+ + 0.11104 L-Tyrosine + 0.056954 L-Cysteine + 0.00793966 Tetrahydrofolate + 0.00793966 Cl- + 0.34746 L-Leucine + 0.0164914 dATP + 0.00793966 Putrescine + 0.0819482 L-Histidine + 0.161028 L-Proline + 0.148326 L-Asparagine + 0.00793966 Co2+ + 0.307716 L-Valine + 0.186842 L-Threonine + 0.00793966 Calomide + 0.00793966 10-Formyltetrahydrofolate + 0.00793966 K+ + 0.00793966 Riboflavin + 0.0103851 dGTP + 0.00793966 Mg + 0.00793966 Spermidine + 0.270429 L-Isoleucine + 0.00793966 5-Methyltetrahydrofolate + 0.0103851 dCTP + 0.0164914 TTP + 0.00793966 Siroheme + 0.00180606 Bactoprenyl diphosphate + 0.00793966 Fe2+ + 0.00793966 fe3 + 0.00180606 tcam + 0.00793966 ACP + 0.00793966 2-Demethylmenaquinone 8 + 0.00793966 Menaquinone 8 + 0.00858713 phosphatidylethanolamine dioctadecanoyl + 0.00858713 Phosphatidylglycerol dioctadecanoyl + 0.00793966 Ubiquinone-8 + 0.00180606 Peptidoglycan polymer (n subunits) + 0.00180606 glycerol teichoic acid (n=45), linked, unsubstituted + 0.00180606 glycerol teichoic acid (n=45), linked, D-ala substituted + 0.00180606 glycerol teichoic acid (n=45), linked, glucose substituted + 0.00858713 Diisoheptadecanoylphosphatidylethanolamine + 0.00858713 Dianteisoheptadecanoylphosphatidylethanolamine + 0.00858713 Diisoheptadecanoylphosphatidylglycerol + 0.00858713 Dianteisoheptadecanoylphosphatidylglycerol + 0.00180606 Stearoyllipoteichoic acid (n=24), linked, unsubstituted + 0.00180606 Isoheptadecanoyllipoteichoic acid (n=24), linked, unsubstituted + 0.00180606 Anteisoheptadecanoyllipoteichoic acid (n=24), linked, unsubstituted + 0.00180606 Stearoyllipoteichoic acid (n=24), linked, glucose substituted + 0.00180606 Isoheptadecanoyllipoteichoic acid (n=24), linked, glucose substituted + 0.00180606 Anteisoheptadecanoyllipoteichoic acid (n=24), linked, glucose substituted + 0.00180606 Stearoyllipoteichoic acid (n=24), linked, N-acetyl-D-glucosamine + 0.00180606 Isoheptadecanoyllipoteichoic acid (n=24), linked, N-acetyl-D-glucosamine + 0.00180606 Anteisoheptadecanoyllipoteichoic acid (n=24), linked, N-acetyl-D-glucosamine + 0.00180606 Stearoyllipoteichoic acid (n=24), linked, D-alanine substituted + 0.00180606 Isoheptadecanoyllipoteichoic acid (n=24), linked, D-alanine substituted + 0.00180606 Anteisoheptadecanoyllipoteichoic acid (n=24), linked, D-alanine substituted + 0.00858713 Stearoylcardiolipin (B. subtilis) + 0.00858713 Isoheptadecanoylcardiolipin (B. subtilis) + 0.00858713 Anteisoheptadecanoylcardiolipin (B. subtilis) + Protein biosynthesis + DNA replication + RNA transcription => 45.354 H2O + 41.257 ADP + 41.2491 Phosphate + 0.184899 PPi + 0.00793966 Dimethylbenzimidazole + 0.00793966 Cobinamide + Biomass + 0.00793966 apo-ACP + 0.00722423 Peptidoglycan polymer (n-1 subunits) | cytosol | - | - | -
rxn10199_c: Peptidoglycan subunit synthesis | Undecaprenyl-diphospho-N-acetylmuramoyl--N-acetylglucosamine-L-ala-D-glu-meso-2-6-diaminopimeloyl-D-ala-D-ala + Peptidoglycan polymer (n-1 subunits) <=> Bactoprenyl diphosphate + Peptidoglycan polymer (n subunits) | cytosol | - | 1598_._316_._peg_._337 or 1598_._316_._peg_._60 | -
rxn10196_c: Teichoic acid (D-alanine substituted) export | Prenol-45n teichoic acid-alanine substituted + Peptidoglycan polymer (n-1 subunits) => H+ + Undecaprenylphosphate + glycerol teichoic acid (n=45), linked, D-ala substituted | cytosol | 3.6.3.40 | - | -
rxn10195_c: Teichoic acid (glucose substituted) export | Prenol-45n teichoic acid-glucose substituted + Peptidoglycan polymer (n-1 subunits) => H+ + Undecaprenylphosphate + glycerol teichoic acid (n=45), linked, glucose substituted | cytosol | 3.6.3.40 | - | -
rxn10194_c: Teichoic acid (unsubstituted) export | Prenol-45n teichoic acid + Peptidoglycan polymer (n-1 subunits) => H+ + Undecaprenylphosphate + glycerol teichoic acid (n=45), linked, unsubstituted | cytosol | 3.6.3.40 | - | -
rxn12637_c: aminopeptidase | H2O + gly-asp-L <=> Glycine + L-Aspartate | cytosol | 3.4.13.18 | 1598_._316_._peg_._467 or 1598_._316_._peg_._1949 | -
rxn12846_c: Gly-Phe aminopeptidase | H2O + Gly-Phe <=> Glycine + L-Phenylalanine | cytosol | 3.4.11.2 | 1598_._316_._peg_._467 or 1598_._316_._peg_._1949 | -
rxn12641_c: aminopeptidase | H2O + L-alanylglycine <=> Glycine + L-Alanine | cytosol | 3.4.13.18 | 1598_._316_._peg_._467 or 1598_._316_._peg_._1949 | -
rxn12847_c: Gly-Try aminopeptidase | H2O + Gly-Tyr <=> Glycine + L-Tyrosine | cytosol | 3.4.11.2 | 1598_._316_._peg_._467 or 1598_._316_._peg_._1949 | -
rxn12646_c: aminopeptidase | H2O + Gly-Gln <=> Glycine + L-Glutamine | cytosol | 3.4.13.18 | 1598_._316_._peg_._467 or 1598_._316_._peg_._1949 | -
rxn12844_c: Gly-Cys aminopeptidase | H2O + Gly-Cys <=> Glycine + L-Cysteine | cytosol | 3.4.11.2 | 1598_._316_._peg_._467 or 1598_._316_._peg_._1949 | -
rxn12634_c: methionyl aminopeptidase | H2O + gly-glu-L <=> L-Glutamate + Glycine | cytosol | - | 1598_._316_._peg_._467 or 1598_._316_._peg_._1949 | -
rxn01210_c: 10-Formyltetrahydrofolate:L-glutamate ligase (ADP-forming) | ATP + L-Glutamate + 10-Formyltetrahydrofolate => ADP + Phosphate + H+ + 10-Formyl-THF-L-glutamate | cytosol | 6.3.2.12, 6.3.2.17 | (1598_._316_._peg_._2142 or 1598_._316_._peg_._328) and (1598_._316_._peg_._2142 or 1598_._316_._peg_._328) | -
rxn12640_c: methionyl aminopeptidase | H2O + ala-L-glu-L <=> L-Glutamate + L-Alanine | cytosol | - | 1598_._316_._peg_._467 or 1598_._316_._peg_._1949 | -
rxn02339_c: 4-Hydroxy-L-glutamate:2-oxoglutarate aminotransferase | 2-Oxoglutarate + 4-Hydroxy-L-glutamate <=> L-Glutamate + 4-Hydroxy-2-oxoglutarate | cytosol | 2.6.1.23 | 1598_._316_._peg_._468 | -
rxn00181_c: ATP:L-glutamate 1-phosphotransferase | ATP + L-Glutamate + H+ <=> ADP + L-Glutamyl 1-phosphate | cytosol | 2.7.2.13 | 1598_._316_._peg_._206 | -
rxn12644_c: methionyl aminopeptidase | H2O + ala-L-Thr-L <=> L-Alanine + L-Threonine | cytosol | - | 1598_._316_._peg_._467 or 1598_._316_._peg_._1949 | -
rxn12639_c: aminopeptidase | H2O + Ala-Gln <=> L-Alanine + L-Glutamine | cytosol | 3.4.13.18 | 1598_._316_._peg_._467 or 1598_._316_._peg_._1949 | -
rxn12633_c: aminopeptidase | H2O + ala-L-asp-L <=> L-Alanine + L-Aspartate | cytosol | 3.4.13.18 | 1598_._316_._peg_._467 or 1598_._316_._peg_._1949 | -
rxn12642_c: aminopeptidase | H2O + Ala-His <=> L-Alanine + L-Histidine | cytosol | 3.4.13.18 | 1598_._316_._peg_._467 or 1598_._316_._peg_._1949 | -
rxn12636_c: methionyl aminopeptidase | H2O + H+ + met-L-ala-L <=> L-Alanine + L-Methionine | cytosol | - | 1598_._316_._peg_._467 or 1598_._316_._peg_._1949 | -
rxn12635_c: aminopeptidase | H2O + Gly-Met <=> Glycine + L-Methionine | cytosol | 3.4.13.18 | 1598_._316_._peg_._467 or 1598_._316_._peg_._1949 | -
rxn12845_c: Gly-Leu aminopeptidase | H2O + Gly-Leu <=> Glycine + L-Leucine | cytosol | 3.4.11.2 | 1598_._316_._peg_._467 or 1598_._316_._peg_._1949 | -
rxn03094_c: Glycodeoxycholate amidohydrolase | H2O + Glycodeoxycholate <=> Glycine + Deoxycholate | cytosol | 3.5.1.24 | 1598_._316_._peg_._1599 or 1598_._316_._peg_._316 | -
rxn12645_c: methionyl aminopeptidase | H2O + gly-asn-L <=> Glycine + L-Asparagine | cytosol | - | 1598_._316_._peg_._467 or 1598_._316_._peg_._1949 | -
rxn03095_c: Taurodeoxycholate amidohydrolase | H2O + Taurodeoxycholate <=> Taurine + Deoxycholate | cytosol | 3.5.1.24 | 1598_._316_._peg_._1599 or 1598_._316_._peg_._316 | -
rxn09310_c: thiazole phosphate synthesis | ATP + L-Tyrosine + L-Cysteine + 1-deoxy-D-xylulose5-phosphate => H2O + CO2 + PPi + AMP + L-Alanine + 2 H+ + 4-Methyl-5--2-phosphoethyl-thiazole + 4-Hydroxy-benzylalcohol | cytosol | - | 1598_._316_._peg_._1477 | -
rxn03046_c: ATP:guanidinoethyyl-methyl-phosphate phosphotransferase | ATP + Guanidinoethyl methyl phosphate <=> ADP + H+ + N'-Phosphoguanidinoethyl methyl phosphate | cytosol | 2.7.3.7 | 1598_._316_._peg_._272 | -
rxn02898_c: O-Succinylbenzoyl-CoA 1,4-dihydroxy-2-naphthoate-lyase | Succinylbenzoyl-CoA => CoA + 1-4-Dihydroxy-2-naphthoate | cytosol | 4.1.3.36 | 1598_._316_._peg_._24 | -
rxn00771_c: ATP:D-ribose-5-phosphate 1-phosphotransferase | ATP + H+ + ribose-5-phosphate <=> ADP + Ribose 1,5-bisphosphate | cytosol | 2.7.1.18 | 1598_._316_._peg_._122 | -
rxn10304_c: isopentadecanoyl-lipoteichoic acid synthesis (n=24), linked, glucose substituted | 24 UDP-glucose + Isopentadecanoyllipoteichoic acid (n=24), linked, unsubstituted <=> 24 UDP + Isopentadecanoyllipoteichoic acid (n=24), linked, glucose substituted | cytosol | 2.4.1.52 | 1598_._316_._peg_._1176 or 1598_._316_._peg_._1177 | -
rxn03463_c: rxn03463 | CMP-N-acetylneuraminate + GT1a <=> CMP + H+ + GQ1 | cytosol | 2.4.99.8 | 1598_._316_._peg_._1956 | -
rxn00816_c: Lactose galactohydrolase | H2O + LACT <=> D-Glucose + Galactose | cytosol | 3.2.1.108, 3.2.1.23 | 1598_._316_._peg_._220 or 1598_._316_._peg_._944 or 1598_._316_._peg_._221 or 1598_._316_._peg_._944 | -
rxn08934_c: Maltodextrin glucosidase (maltopentaose) | H2O + Maltopentaose <=> D-Glucose + Maltotetraose | cytosol | - | 1598_._316_._peg_._1174 | -
rxn08935_c: Maltodextrin glucosidase (maltohexaose) | H2O + Maltohexaose <=> D-Glucose + Maltopentaose | cytosol | - | 1598_._316_._peg_._1174 | -
rxn08933_c: Maltodextrin glucosidase (maltotetraose) | H2O + Maltotetraose <=> D-Glucose + Amylotriose | cytosol | - | 1598_._316_._peg_._1174 | -
rxn00223_c: D-glucose aldose-ketose-isomerase | D-Glucose <=> D-Fructose | cytosol | 5.3.1.5 | 1598_._316_._peg_._163 or 1598_._316_._peg_._173 | -
rxn00547_c: ATP:D-fructose 6-phosphotransferase | ATP + D-Fructose <=> ADP + H+ + D-fructose-6-phosphate | cytosol | 2.7.1.1, 2.7.1.4 | 1598_._316_._peg_._48 | -
rxn00557_c: ITP:D-fructose-6-phosphate 1-phosphotransferase | ITP + D-fructose-6-phosphate <=> H+ + IDP + D-fructose-1,6-bisphosphate | cytosol | 2.7.1.11 | 1598_._316_._peg_._1650 or 1598_._316_._peg_._317 | -
rxn00556_c: UTP:D-fructose-6-phosphate 1-phosphotransferase | UTP + D-fructose-6-phosphate <=> UDP + H+ + D-fructose-1,6-bisphosphate | cytosol | 2.7.1.11 | 1598_._316_._peg_._1650 or 1598_._316_._peg_._317 | -
rxn04043_c: ADP:D-fructose-6-phosphate 1-phosphotransferase | ADP + D-fructose-6-phosphate <=> AMP + 2 H+ + D-fructose-1,6-bisphosphate | cytosol | 2.7.1.146 | 1598_._316_._peg_._189 or 1598_._316_._peg_._320 | -
rxn00554_c: CTP:D-fructose-6-phosphate 1-phosphotransferase | CTP + D-fructose-6-phosphate <=> H+ + CDP + D-fructose-1,6-bisphosphate | cytosol | 2.7.1.11 | 1598_._316_._peg_._1650 or 1598_._316_._peg_._317 | -
rxn00559_c: D-mannose-6-phosphate aldose-ketose-isomerase | D-mannose-6-phosphate <=> D-fructose-6-phosphate | cytosol | 5.3.1.8 | 1598_._316_._peg_._2052 | -
rxn00558_c: D-glucose-6-phosphate aldose-ketose-isomerase | D-glucose-6-phosphate <=> D-fructose-6-phosphate | cytosol | 5.3.1.9 | 1598_._316_._peg_._173 | -
rxn08936_c: Maltodextrin glucosidase (maltoheptaose) | H2O + Maltoheptaose <=> D-Glucose + Maltohexaose | cytosol | - | 1598_._316_._peg_._1174 | -
rxn03462_c: Gal-beta1->3GalNAc-beta1->4Gal-beta1->4Glc-beta1->1'Cer galactohydrolase | H2O + GA1 <=> Galactose + GA2 | cytosol | 3.2.1.23 | 1598_._316_._peg_._944 | -
rxn05814_c: ATP:nucleoside-phosphate phosphotransferase | ATP + Nucleoside phosphate <=> ADP + NDP | cytosol | 2.7.4.4 | 1598_._316_._peg_._1961 or 1598_._316_._peg_._799 | -
rxn10317_c: myristoyl-lipoteichoic acid synthesis (n=24), unlinked, D-alanine substituted | 24 ATP + 24 D-Alanine + Myristoyllipoteichoic acid (n=24), linked, unsubstituted => 24 PPi + 24 AMP + 50 H+ + Myristoyllipoteichoic acid (n=24), linked, D-alanine substituted | cytosol | - | 1598_._316_._peg_._1792 | -
rxn00953_c: L-Serine hydro-lyase (adding homocysteine) | L-Serine + Homocysteine <=> H2O + Cystathionine | cytosol | 4.2.1.22 | 1598_._316_._peg_._2015 or 1598_._316_._peg_._2015 | -
rxn11944_c: Methyltransferase | S-Adenosyl-L-methionine + Tetrahydropteroyltri-L-glutamate => S-Adenosyl-homocysteine + H+ + 5-Methyltetrahydropteroyltri-L-glutamate | cytosol | 2.1.1.- | 1598_._316_._peg_._1505 | -
rxn06372_c: S-Adenosyl-L-methionine:unsaturated-phospholipid methyltransferase (methenylating) | S-Adenosyl-L-methionine + Phospholipid olefinic fatty acid <=> S-Adenosyl-homocysteine + H+ + Phospholipid methylene fatty acid | cytosol | 2.1.1.16 | 1598_._316_._peg_._939 | -
rxn08296_c: diacylglycerol kinase (n-C14:1) | ATP + 1,2-Diacyl-sn-glycerol ditetradec-7-enoyl <=> ADP + 1,2-ditetradec-7-enoyl-sn-glycerol 3-phosphate | cytosol | 2.7.1.107 | 1598_._316_._peg_._545 | -
rxn08308_c: CDP-diacylglycerol synthetase (n-C14:1) | CTP + 1,2-ditetradec-7-enoyl-sn-glycerol 3-phosphate <=> PPi + H+ + CDP-1,2-ditetradec-7-enoylglycerol | cytosol | 2.7.7.41 | 1598_._316_._peg_._1387 | -
rxn09110_c: Phosphatidylglycerol synthase (n-C14:1) | Glycerol-3-phosphate + CDP-1,2-ditetradec-7-enoylglycerol <=> CMP + Phosphatidylglycerophosphate ditetradec-7-enoyl | cytosol | 2.7.8.5 | 1598_._316_._peg_._2131 | -
rxn10254_c: anteisoheptadecanoyl-Diacylglycerol kinase | ATP + 1,2-Dianteisoheptadecanoyl-sn-glycerol <=> ADP + 1,2-dianteisoheptadecanoyl-sn-glycerol 3-phosphate | cytosol | 2.7.1.107 | 1598_._316_._peg_._545 | -
rxn10221_c: anteisoheptadecanoyl-phosphatidate cytidylyltransferase | CTP + 1,2-dianteisoheptadecanoyl-sn-glycerol 3-phosphate <=> PPi + H+ + CDP-1,2-dianteisoheptadecanoylglycerol | cytosol | 2.7.7.41 | 1598_._316_._peg_._1387 | -
rxn10260_c: anteisoheptadecanoyl-CDPdiacylglycerol:sn-glycerol-3-phosphate 3-phosphatidyltransferase | Glycerol-3-phosphate + CDP-1,2-dianteisoheptadecanoylglycerol <=> CMP + Dianteisoheptadecanoylphosphatidylglycerophosphate | cytosol | 2.7.8.5 | 1598_._316_._peg_._2131 | -
rxn10266_c: anteisoheptadecanoyl-Phosphatidylglycerophosphate phosphohydrolase | H2O + Dianteisoheptadecanoylphosphatidylglycerophosphate => Phosphate + H+ + Dianteisoheptadecanoylphosphatidylglycerol | cytosol | 3.1.3.27 | - | -
rxn10338_c: anteisoheptadecanoyl-cardiolipin synthase | 2 Dianteisoheptadecanoylphosphatidylglycerol => Glycerol + Anteisoheptadecanoylcardiolipin (B. subtilis) | cytosol | - | - | -
rxn08669_c: Glycerophosphodiester phosphodiesterase (Glycerophosphoglycerol) | H2O + Glycerophosphoglycerol <=> H+ + Glycerol-3-phosphate + Glycerol | cytosol | 3.1.4.46 | 1598_._316_._peg_._1189 | -
rxn10262_c: isopentadecanoyl-CDPdiacylglycerol:sn-glycerol-3-phosphate 3-phosphatidyltransferase | Glycerol-3-phosphate + CDP-1,2-diisopentadecanoylglycerol <=> CMP + Diisopentadecanoylphosphatidylglycerophosphate | cytosol | 2.7.8.5 | 1598_._316_._peg_._2131 | -
rxn10263_c: anteisopentadecanoyl-CDPdiacylglycerol:sn-glycerol-3-phosphate 3-phosphatidyltransferase | Glycerol-3-phosphate + CDP-1,2-dianteisopentadecanoylglycerol <=> CMP + Dianteisopentadecanoylphosphatidylglycerophosphate | cytosol | 2.7.8.5 | 1598_._316_._peg_._2131 | -
rxn09111_c: Phosphatidylglycerol synthase (n-C16:0) | Glycerol-3-phosphate + CDP-1,2-dihexadecanoylglycerol <=> CMP + Phosphatidylglycerophosphate dihexadecanoyl | cytosol | 2.7.8.5 | 1598_._316_._peg_._2131 | -
rxn09114_c: Phosphatidylglycerol synthase (n-C18:1) | Glycerol-3-phosphate + CDP-1,2-dioctadec-11-enoylglycerol <=> CMP + Phosphatidylglycerophosphate dioctadec-11-enoyl | cytosol | 2.7.8.5 | 1598_._316_._peg_._2131 | -
rxn10264_c: isohexadecanoyl-CDPdiacylglycerol:sn-glycerol-3-phosphate 3-phosphatidyltransferase | Glycerol-3-phosphate + CDP-1,2-diisohexadecanoylglycerol <=> CMP + Diisohexadecanoylphosphatidylglycerophosphate | cytosol | 2.7.8.5 | 1598_._316_._peg_._2131 | -
rxn09113_c: Phosphatidylglycerol synthase (n-C18:0) | Glycerol-3-phosphate + CDP-1,2-dioctadecanoylglycerol <=> CMP + Phosphatidylglycerophosphate dioctadecanoyl | cytosol | 2.7.8.5 | 1598_._316_._peg_._2131 | -
rxn09109_c: Phosphatidylglycerol synthase (n-C14:0) | Glycerol-3-phosphate + CDP-1,2-ditetradecanoylglycerol <=> CMP + Phosphatidylglycerophosphate ditetradecanoyl | cytosol | 2.7.8.5 | 1598_._316_._peg_._2131 | -
rxn10259_c: isoheptadecanoyl-CDPdiacylglycerol:sn-glycerol-3-phosphate 3-phosphatidyltransferase | Glycerol-3-phosphate + CDP-1,2-diisoheptadecanoylglycerol <=> CMP + Diisoheptadecanoylphosphatidylglycerophosphate | cytosol | 2.7.8.5 | 1598_._316_._peg_._2131 | -
rxn10265_c: isoheptadecanoyl-Phosphatidylglycerophosphate phosphohydrolase | H2O + Diisoheptadecanoylphosphatidylglycerophosphate => Phosphate + H+ + Diisoheptadecanoylphosphatidylglycerol | cytosol | 3.1.3.27 | - | -
rxn10337_c: isoheptadecanoyl-cardiolipin synthase | 2 Diisoheptadecanoylphosphatidylglycerol => Glycerol + Isoheptadecanoylcardiolipin (B. subtilis) | cytosol | - | - | -
rxn10261_c: isotetradecanoyl-CDPdiacylglycerol:sn-glycerol-3-phosphate 3-phosphatidyltransferase | Glycerol-3-phosphate + CDP-1,2-diisotetradecanoylglycerol <=> CMP + Diisotetradecanoylphosphatidylglycerophosphate | cytosol | 2.7.8.5 | 1598_._316_._peg_._2131 | -
rxn09108_c: Phosphatidylglycerol synthase (n-C12:0) | Glycerol-3-phosphate + CDP-1,2-didodecanoylglycerol <=> CMP + Phosphatidylglycerophosphate didodecanoyl | cytosol | 2.7.8.5 | 1598_._316_._peg_._2131 | -
rxn09112_c: Phosphatidylglycerol synthase (n-C16:1) | Glycerol-3-phosphate + CDP-1,2-dihexadec-9-enoylglycerol <=> CMP + Phosphatidylglycerophosphate dihexadec-9-enoyl | cytosol | 2.7.8.5 | 1598_._316_._peg_._2131 | -
rxn10205_c: isoheptadecanoyl-glycerol-3-phosphate O-acyltransferase | Glycerol-3-phosphate + fa11coa => CoA + 1-isoheptadecanoyl-sn-glycerol 3-phosphate | cytosol | 2.3.1.15 | - | -
rxn10214_c: isoheptadecanoyl-1-acylglycerol-3-phosphate O-acyltransferase | fa11coa + 1-isoheptadecanoyl-sn-glycerol 3-phosphate => CoA + H+ + 1,2-diisoheptadecanoyl-sn-glycerol 3-phosphate | cytosol | 2.3.1.51 | - | -
rxn10253_c: isoheptadecanoyl-Diacylglycerol kinase | ATP + 1,2-Diisoheptadecanoyl-sn-glycerol <=> ADP + 1,2-diisoheptadecanoyl-sn-glycerol 3-phosphate | cytosol | 2.7.1.107 | 1598_._316_._peg_._545 | -
rxn10220_c: isoheptadecanoyl-phosphatidate cytidylyltransferase | CTP + 1,2-diisoheptadecanoyl-sn-glycerol 3-phosphate <=> PPi + H+ + CDP-1,2-diisoheptadecanoylglycerol | cytosol | 2.7.7.41 | 1598_._316_._peg_._1387 | -
rxn10226_c: isoheptadecanoyl-CDPdiacylglycerol-serine O-phosphatidyltransferase | L-Serine + CDP-1,2-diisoheptadecanoylglycerol => CMP + 2 H+ + Diisoheptadecanoylphosphatidylserine | cytosol | 2.7.8.8 | - | -
rxn10232_c: isoheptadecanoyl-phosphatidylserine decarboxylase | 2 H+ + Diisoheptadecanoylphosphatidylserine => CO2 + Diisoheptadecanoylphosphatidylethanolamine | cytosol | 4.1.1.65 | - | -
rxn08822_c: Lysophospholipase L2 (2-acylglycerophosphotidate, n-C18:0) | 2 H+ + Glycerol-3-phosphate + ocdca => H2O + 2-octadecanoyl-sn-glycerol 3-phosphate | cytosol | 3.1.1.5 | - | -
rxn09128_c: Phospholipase A1 (phosphatidate, n-C18:0) (periplasm) | H+ + ocdca + 2-octadecanoyl-sn-glycerol 3-phosphate => H2O + 1,2-dioctadecanoyl-sn-glycerol 3-phosphate | cytosol | 3.1.1.32 | - | -
rxn08311_c: CDP-diacylglycerol synthetase (n-C18:0) | CTP + 1,2-dioctadecanoyl-sn-glycerol 3-phosphate <=> PPi + H+ + CDP-1,2-dioctadecanoylglycerol | cytosol | 2.7.7.41 | 1598_._316_._peg_._1387 | -
rxn08299_c: diacylglycerol kinase (n-C18:0) | ATP + 1,2-Diacyl-sn-glycerol dioctadecanoyl <=> ADP + 1,2-dioctadecanoyl-sn-glycerol 3-phosphate | cytosol | 2.7.1.107 | 1598_._316_._peg_._545 | -
rxn10206_c: anteisoheptadecanoyl-glycerol-3-phosphate O-acyltransferase | Glycerol-3-phosphate + fa12coa => CoA + 1-anteisoheptadecanoyl-sn-glycerol 3-phosphate | cytosol | 2.3.1.15 | - | -
rxn10215_c: anteisoheptadecanoyl-1-acylglycerol-3-phosphate O-acyltransferase | fa12coa + 1-anteisoheptadecanoyl-sn-glycerol 3-phosphate => CoA + H+ + 1,2-dianteisoheptadecanoyl-sn-glycerol 3-phosphate | cytosol | 2.3.1.51 | - | -
rxn10227_c: anteisoheptadecanoyl-CDPdiacylglycerol-serine O-phosphatidyltransferase | L-Serine + CDP-1,2-dianteisoheptadecanoylglycerol => CMP + 2 H+ + Dianteisoheptadecanoylphosphatidylserine | cytosol | 2.7.8.8 | - | -
rxn10233_c: anteisoheptadecanoyl-phosphatidylserine decarboxylase | 2 H+ + Dianteisoheptadecanoylphosphatidylserine => CO2 + Dianteisoheptadecanoylphosphatidylethanolamine | cytosol | 4.1.1.65 | - | -
rxn05733_c: O3-acetyl-L-serine:thiosulfate 2-amino-2-carboxyethyltransferase (reducing, L-cysteine-forming) | H2S2O3 + O-Acetyl-L-serine + trdrd => Acetate + H+ + Sulfite + L-Cysteine + trdox | cytosol | 2.5.1.47, 2.5.1.49 | 1598_._316_._peg_._709 | -
rxn00265_c: citrate oxaloacetate-lyase (forming acetate from the pro-S carboxymethyl group of citrate) | Citrate <=> Acetate + Oxaloacetate | cytosol | 4.1.3.6 | 1598_._316_._peg_._1684 or 1598_._316_._peg_._1683 or 1598_._316_._peg_._1685 | -
rxn08976_c: quinone reductase | NADH + H+ + 2-Demethylmenaquinone 8 => NAD + 2-Demethylmenaquinol 8 | cytosol | 1.6.5.2, 1.6.5.3 | 1598_._316_._peg_._2143 | -
rxn03185_c: rxn03185 | CMP-N-acetylneuraminate + GD1a <=> CMP + H+ + GT1b | cytosol | 2.4.99.8 | 1598_._316_._peg_._1956 | -
rxn02687_c: rxn02687 | NAD + (R)-Mandelate <=> NADH + H+ + Benzoylformate | cytosol | 1.1.1.379, 1.2.1.- | 1598_._316_._peg_._1462 | -
rxn03509_c: 2-Aryl-2-methylmalonate carboxy-lyase | H+ + 2-Aryl-2-methylmalonate <=> CO2 + 2-Arylpropionate | cytosol | 4.1.1.76 | 1598_._316_._peg_._1329 | -
rxn02703_c: ATP:sedoheptulose 1-phosphotransferase | ATP + Volemulose <=> ADP + Sedoheptulose 1-phosphate | cytosol | 2.7.1.3 | 1598_._316_._peg_._817 | -
rxn08521_c: reduced-riboflavin:NAD+ oxidoreductase | NADH + 2 H+ + Riboflavin <=> NAD + Reduced riboflavin | cytosol | 1.5.1.30, 1.5.1.41 | 1598_._316_._peg_._1507 or 1598_._316_._peg_._1508 or 1598_._316_._peg_._1953 | -
rxn02113_c: 2-Acetolactate carboxy-lyase | H+ + ALCTT => CO2 + ACTN | cytosol | 4.1.1.5 | 1598_._316_._peg_._1123 | -
rxn10060_c: NAD kinase (dTTP) | NAD + TTP <=> NADP + H+ + dTDP | cytosol | 2.7.1.23 | 1598_._316_._peg_._1308 | -
rxn12638_c: methionyl aminopeptidase | H2O + gly-pro-L => Glycine + L-Proline | cytosol | - | 1598_._316_._peg_._467 or 1598_._316_._peg_._1949 | -
rxn08792_c: lactate oxidation | L-Lactate + Ubiquinone-8 => Pyruvate + Ubiquinol-8 | cytosol | 1.1.2.3 | 1598_._316_._peg_._1282 or 1598_._316_._peg_._1367 or 1598_._316_._peg_._1690 or 1598_._316_._peg_._1848 or 1598_._316_._peg_._333 or 1598_._316_._peg_._458 or 1598_._316_._peg_._47 | -
rxn02185_c: 2-Acetolactate pyruvate-lyase (carboxylating) | TPP + ALCTT <=> Pyruvate + 2-Hydroxyethyl-ThPP | cytosol | 2.2.1.6 | 1598_._316_._peg_._1124 | -
rxn10256_c: isopentadecanoyl-Diacylglycerol kinase | ATP + 1,2-Diisopentadecanoyl-sn-glycerol <=> ADP + 1,2-diisopentadecanoyl-sn-glycerol 3-phosphate | cytosol | 2.7.1.107 | 1598_._316_._peg_._545 | -
rxn10223_c: isopentadecanoyl-phosphatidate cytidylyltransferase | CTP + 1,2-diisopentadecanoyl-sn-glycerol 3-phosphate <=> PPi + H+ + CDP-1,2-diisopentadecanoylglycerol | cytosol | 2.7.7.41 | 1598_._316_._peg_._1387 | -
rxn03848_c: Biuret amidohydrolase | H2O + H+ + Biuret <=> CO2 + NH3 + Urea | cytosol | 3.5.1.84 | 1598_._316_._peg_._1453 or 1598_._316_._peg_._1911 | -
rxn08300_c: diacylglycerol kinase (n-C18:1) | ATP + 1,2-Diacyl-sn-glycerol dioctadec-11-enoyl <=> ADP + 1,2-dioctadec-11-enoyl-sn-glycerol 3-phosphate | cytosol | 2.7.1.107 | 1598_._316_._peg_._545 | -
rxn08312_c: CDP-diacylglycerol synthetase (n-C18:1) | CTP + 1,2-dioctadec-11-enoyl-sn-glycerol 3-phosphate <=> PPi + H+ + CDP-1,2-dioctadec-11-enoylglycerol | cytosol | 2.7.7.41 | 1598_._316_._peg_._1387 | -
rxn08297_c: diacylglycerol kinase (n-C16:0) | ATP + 1,2-Diacyl-sn-glycerol dihexadecanoyl <=> ADP + 1,2-dihexadecanoyl-sn-glycerol 3-phosphate | cytosol | 2.7.1.107 | 1598_._316_._peg_._545 | -
rxn08309_c: CDP-diacylglycerol synthetase (n-C16:0) | CTP + 1,2-dihexadecanoyl-sn-glycerol 3-phosphate <=> PPi + H+ + CDP-1,2-dihexadecanoylglycerol | cytosol | 2.7.7.41 | 1598_._316_._peg_._1387 | -
rxn10322_c: isopentadecanoyl-lipoteichoic acid synthesis (n=24), unlinked, D-alanine substituted | 24 ATP + 24 D-Alanine + Isopentadecanoyllipoteichoic acid (n=24), linked, unsubstituted => 24 PPi + 24 AMP + 48 H+ + Isopentadecanoyllipoteichoic acid (n=24), linked, D-alanine substituted | cytosol | - | 1598_._316_._peg_._1792 | -
rxn05450_c: 14-methyl-trans-pentadec-2-enoyl-ACP:NAD+ oxidoreductase (A-specific) | NADH + H+ + 14-methyl-trans-pentadec-2-enoyl-ACP => NAD + 14-methyl-pentadecanoyl-ACP | cytosol | 1.3.1.0 | 1598_._316_._peg_._988 or 1598_._316_._peg_._989 | -
rxn03406_c: Undecaprenyl-diphospho-N-acetylmuramoyl-(N-acetylglucosamine)- | ATP + NH3 + Undecaprenyl-diphospho-N-acetylmuramoyl-(N-acetylglucosamine)-L-alanyl-D-glutamyl-L-lysyl-D-alanyl-D-alanine => ADP + Phosphate + H+ + Undecaprenyl-diphospho-N-acetylmuramoyl-(N-acetylglucosamine)-L-alanyl-D-glutaminyl-L-lysyl-D-alanyl-D-alanine | cytosol | 6.3.1.2 | 1598_._316_._peg_._1933 | -
rxn05448_c: 10-methyl-trans-undec-2-enoyl-ACP:NAD+ oxidoreductase (A-specific) | NADH + H+ + 10-methyl-trans-undec-2-enoyl-ACP => NAD + 10-methyl-undecanoyl-ACP | cytosol | 1.3.1.0 | 1598_._316_._peg_._988 or 1598_._316_._peg_._989 | -
rxn05425_c: 10-methyl-undecanoyl-ACP:malonyl-[acyl-carrier-protein] C-acyltransferase (decarboxylating) | Malonyl-acyl-carrierprotein- + 10-methyl-undecanoyl-ACP => CO2 + ACP + 12-methyl-3-oxo-tridecanoyl-ACP | cytosol | 2.3.1.0 | 1598_._316_._peg_._976 or 1598_._316_._peg_._977 or 1598_._316_._peg_._978 | -
rxn05383_c: 3-methylbutanoyl-CoA:[acyl-carrier-protein] transferase | Isovaleryl-CoA + ACP => CoA + H+ + isovaleryl-ACP | cytosol | 2.3.1.0 | - | -
rxn05384_c: 3-methylbutanoyl-ACP:malonyl-[acyl-carrier-protein] C-acyltransferase (decarboxylating) | Malonyl-acyl-carrierprotein- + isovaleryl-ACP => CO2 + ACP + 5-methyl-3-oxo-hexanoyl-ACP | cytosol | 2.3.1.0 | 1598_._316_._peg_._976 or 1598_._316_._peg_._977 or 1598_._316_._peg_._978 | -
rxn05358_c: 2-methylbutanoyl-CoA:[acyl-carrier-protein] transferase | 2-Methylbutyryl-CoA + ACP => CoA + H+ + 2-methylbutyryl-ACP | cytosol | 2.3.1.0 | - | -
rxn05359_c: 4-methyl-3-oxo-hexanoyl-ACP:malonyl-[acyl-carrier-protein] C-acyltransferase (decarboxylating) | Malonyl-acyl-carrierprotein- + 2-methylbutyryl-ACP => CO2 + ACP + 4-methyl-3-oxo-hexanoyl-ACP | cytosol | 2.3.1.0 | 1598_._316_._peg_._976 or 1598_._316_._peg_._977 or 1598_._316_._peg_._978 | -
rxn10954_c: Fatty acid biosynthesis (n-C18:0) | 8 H2O + 16 NADP + 7 CO2 + 7 ACP + Octadecanoyl-ACP => 16 NADPH + 15 H+ + Acetoacetyl-ACP + 7 Malonyl-acyl-carrierprotein- | cytosol | - | - | -
rxn05392_c: 7-methyl-octanoyl-ACP:malonyl-[acyl-carrier-protein] C-acyltransferase (decarboxylating) | Malonyl-acyl-carrierprotein- + 7-methyl-octanoyl-ACP => CO2 + ACP + 9-methyl-3-oxo-decanoyl-ACP | cytosol | 2.3.1.0 | 1598_._316_._peg_._976 or 1598_._316_._peg_._977 or 1598_._316_._peg_._978 | -
rxn05393_c: 9-methyl-3-oxo-decanoyl-ACP:NADP+ oxidoreductase | NADPH + H+ + 9-methyl-3-oxo-decanoyl-ACP => NADP + 9-methyl-3-hydroxy-decanoyl-ACP | cytosol | 1.1.1.0 | - | -
rxn05394_c: 9-methyl-3-hydroxy-decanoyl-ACP hydro-lyase | 9-methyl-3-hydroxy-decanoyl-ACP => H2O + 9-methyl-trans-dec-2-enoyl-ACP | cytosol | 4.2.1.0 | - | -
rxn05441_c: 9-methyl-trans-dec-2-enoyl-ACP:NAD+ oxidoreductase (A-specific) | NADH + H+ + 9-methyl-trans-dec-2-enoyl-ACP => NAD + 9-methyl-decanoyl-ACP | cytosol | 1.3.1.0 | 1598_._316_._peg_._988 or 1598_._316_._peg_._989 | -
rxn05396_c: 9-methyl-decanoyl-ACP:malonyl-[acyl-carrier-protein] C-acyltransferase (decarboxylating) | Malonyl-acyl-carrierprotein- + 9-methyl-decanoyl-ACP => CO2 + ACP + 11-methyl-3-oxo-dodecanoyl-ACP | cytosol | 2.3.1.0 | 1598_._316_._peg_._976 or 1598_._316_._peg_._977 or 1598_._316_._peg_._978 | -
rxn05397_c: 11-methyl-3-oxo-dodecanoyl-ACP:NADP+ oxidoreductase | NADPH + H+ + 11-methyl-3-oxo-dodecanoyl-ACP => NADP + 11-methyl-3-hydroxy-dodecanoyl-ACP | cytosol | 1.1.1.0 | - | -
rxn05398_c: 11-methyl-3-hydroxy-dodecanoyl-ACP hydro-lyase | 11-methyl-3-hydroxy-dodecanoyl-ACP => H2O + 11-methyl-trans-dodec-2-enoyl-ACP | cytosol | 4.2.1.0 | - | -
rxn05442_c: 11-methyl-trans-dodec-2-enoyl-ACP:NAD+ oxidoreductase (A-specific) | NADH + H+ + 11-methyl-trans-dodec-2-enoyl-ACP => NAD + 11-methyl-dodecanoyl-ACP | cytosol | 1.3.1.0 | 1598_._316_._peg_._988 or 1598_._316_._peg_._989 | -
rxn05400_c: 11-methyl-dodecanoyl-ACP:malonyl-[acyl-carrier-protein] C-acyltransferase (decarboxylating) | Malonyl-acyl-carrierprotein- + 11-methyl-dodecanoyl-ACP => CO2 + ACP + 13-methyl-3-oxo-tetra-decanoyl-ACP | cytosol | 2.3.1.0 | 1598_._316_._peg_._976 or 1598_._316_._peg_._977 or 1598_._316_._peg_._978 | -
rxn05401_c: 13-methyl-3-oxo-tetra-decanoyl-ACP:NADP+ oxidoreductase | NADPH + H+ + 13-methyl-3-oxo-tetra-decanoyl-ACP => NADP + 13-methyl-3-hydroxy-tetra-decanoyl-ACP | cytosol | 1.1.1.0 | - | -
rxn05402_c: 13-methyl-3-hydroxy-tetra-decanoyl-ACP hydro-lyase | 13-methyl-3-hydroxy-tetra-decanoyl-ACP => H2O + 13-methyl-trans-tetra-dec-2-enoyl-ACP | cytosol | 4.2.1.0 | - | -
rxn05443_c: 13-methyl-trans-tetra-dec-2-enoyl-ACP:NAD+ oxidoreductase (A-specific) | NADH + H+ + 13-methyl-trans-tetra-dec-2-enoyl-ACP => NAD + 13-methyl-tetra-decanoyl-ACP | cytosol | 1.3.1.0 | 1598_._316_._peg_._988 or 1598_._316_._peg_._989 | -
rxn05404_c: 13-methyl-tetra-decanoyl-ACP:malonyl-[acyl-carrier-protein] C-acyltransferase (decarboxylating) | Malonyl-acyl-carrierprotein- + 13-methyl-tetra-decanoyl-ACP => CO2 + ACP + 15-methyl-3-oxo-hexa-decanoyl-ACP | cytosol | 2.3.1.0 | 1598_._316_._peg_._976 or 1598_._316_._peg_._977 or 1598_._316_._peg_._978 | -
rxn05405_c: 15-methyl-3-oxo-hexa-decanoyl-ACP:NADP+ oxidoreductase | NADPH + H+ + 15-methyl-3-oxo-hexa-decanoyl-ACP => NADP + 15-methyl-3-hydroxy-hexa-decanoyl-ACP | cytosol | 1.1.1.0 | - | -
rxn05406_c: 15-methyl-3-hydroxy-hexa-decanoyl-ACP hydro-lyase | 15-methyl-3-hydroxy-hexa-decanoyl-ACP => H2O + 15-methyl-trans-hexa-dec-2-enoyl-ACP | cytosol | 4.2.1.0 | - | -
rxn05444_c: 15-methyl-trans-hexa-dec-2-enoyl-ACP:NAD+ oxidoreductase (A-specific) | NADH + H+ + 15-methyl-trans-hexa-dec-2-enoyl-ACP => NAD + 15-methyl-hexa-decanoyl-ACP | cytosol | 1.3.1.0 | 1598_._316_._peg_._988 or 1598_._316_._peg_._989 | -
rxn05454_c: 15-methyl-hexa-decanoyl-ACP:[acyl-carrier-protein] transferase | CoA + 2 H+ + 15-methyl-hexa-decanoyl-ACP => fa11coa + ACP | cytosol | 2.3.1.0 | - | -
rxn05367_c: 6-methyl-octanoyl-ACP:malonyl-[acyl-carrier-protein] C-acyltransferase (decarboxylating) | Malonyl-acyl-carrierprotein- + 6-methyl-octanoyl-ACP => CO2 + ACP + 8-methyl-3-oxo-decanoyl-ACP | cytosol | 2.3.1.0 | 1598_._316_._peg_._976 or 1598_._316_._peg_._977 or 1598_._316_._peg_._978 | -